Pathway: Flagellar assembly - Bacillus cereus ATCC 14579
KEGG pathway bce02040
Organism: Bacillus cereus ATCC 14579 (Prokaryotes > Bacteria > Bacilli > Bacillus)
Derived from the reference map by orthology, which does not show that the pathway is active here.
Class: Cellular Processes > Cell motility

## Genes
* BC1643: Flagellar hook-basal body complex protein fliE [K02408]
* BC1644: Flagellar M-ring protein fliF [K02409]
* BC1645: Flagellar motor switch protein fliG [K02410]
* BC1646: hypothetical protein [K02411]
* BC1647: Flagellum-specific ATP synthase [K02412; EC 7.4.2.8]
* BC1662: Flagellar motor switch protein fliM [K02416]
* BC1629: Chemotaxis protein cheC [K02417]
* BC1661: Flagellar motor switch protein fliN [K02417]
* BC1663: Flagellar motor switch protein fliN [K02417]
* BC1665: Flagellar biosynthetic protein fliP [K02419]
* BC1666: Flagellar biosynthetic protein fliQ [K02420]
* BC1667: Flagellar biosynthetic protein fliR [K02421]
* BC1668: Flagellar biosynthetic protein flhB [K02401]
* BC1641: Flagellar basal-body rod protein flgB [K02387]
* BC1642: Flagellar basal-body rod protein flgC [K02388]
* BC1650: Basal-body rod modification protein flgD [K02389]
* BC1651: Flagellar hook protein flgE [K02390]
* BC1671: Flagellar basal-body rod protein flgG [K02392]
* BC1636: Flagellar hook-associated protein 1 [K02396]
* BC1637: Flagellar hook-associated protein 3 [K02397]
* BC1656: Flagellin [K02406]
* BC1657: Flagellin [K02406]
* BC1658: Flagellin [K02406]
* BC1659: Flagellin [K02406]
* BC1638: Flagellar hook-associated protein 2 [K02407]
* BC1639: Flagellar protein fliS [K02422]
* BC1625: Chemotaxis motA protein [K02556]
* BC4513: Chemotaxis motA protein [K02556]
* BC1626: Chemotaxis motB protein [K02557]
* BC4512: Chemotaxis motB protein [K02557]
* BC0872: Cystine-binding protein [K02424]
* BC4289: RNA polymerase sigma factor rpoD [K03086]
* BC5143: RNA polymerase sigma-54 factor rpoN [K03092]
